One subsystem of AGORA2 Salmonella enterica subsp enterica serovar Montevideo str CT 02035321, a genome-scale metabolic model of Salmonella enterica subsp enterica serovar Montevideo str CT 02035321, version 2.01: 20 reactions and 22 genes.

reaction | equation | compartment | EC | gene rule | PMID
Methyltransferase | 5 Methyltetrahydropteroyltri L glutamate + S-Adenosyl-L-homocysteine + H+ <=> S-Adenosyl-L-methionine + Tetrahydropteroyltri L glutamate | cytosol | 2.1.1.- | SEEM5321_RS21590 | -
S-adenosylhomocysteine nucleosidase reversible | S-Adenosyl-L-homocysteine + H2O <=> Adenine + S-Ribosyl-L-homocysteine | cytosol | 3.2.2.9 | SEEM5321_RS11900 and SEEM5321_RS11900 | -
S-ribosylhomocysteine cleavage enzyme | S-Ribosyl-L-homocysteine => 4,5-dihydroxy-2,3-pentanedione + L-homocysteine | cytosol | 4.4.1.21 | SEEM5321_RS03845 | -
Cystathionine Beta-Synthase | L-homocysteine + L-serine => L-cystathionine + H2O | cytosol | 4.2.1.22 | 882860.3.2677_7.peg or 882860.3.3322_7.peg or 882860.3.3333_5.peg | -
cystathionine b-lyase | L-cystathionine + H2O => L-homocysteine + Ammonium + Pyruvate | cytosol | 4.4.1.8 | SEEM5321_RS19430 | -
Methionine Synthase | 5-Methyltetrahydrofolate + L-homocysteine => H+ + L-methionine + 5,6,7,8-Tetrahydrofolate | cytosol | 2.1.1.13 | 882860.3.1781.peg | -
Methionine Adenosyltransferase | ATP + H2O + L-methionine => S-Adenosyl-L-methionine + phosphate + Diphosphate | cytosol | 2.5.1.6 | SEEM5321_RS19050 | -
L-methionine-S-oxide reductase, reversible | L-Methionine Sulfoxide + Reduced thioredoxin <=> H2O + L-methionine + Oxidized thioredoxin | cytosol | 1.8.4.13, 1.8.4.14 | SEEM5321_RS09885 | -
cysteine synthase (Thiosulfate) | O-Acetyl-L-serine + Reduced thioredoxin + thiosulfate(2-) <=> Acetate + L-cysteine + H+ + Sulfite + Oxidized thioredoxin | cytosol | 2.5.1.47 | SEEM5321_RS16345 | -
Cysteine Desulfhydrase | L-cysteine + H2O => Hydrogen sulfide + Ammonium + Pyruvate | cytosol | 4.4.1.1 | SEEM5321_RS19430 | -
cysteine synthase | O-Acetyl-L-serine + Hydrogen sulfide => Acetate + L-cysteine + H+ | cytosol | 2.5.1.47 | 882860.3.2677_7.peg or 882860.3.3322_7.peg or 882860.3.3333_5.peg | -
O-Acetyl-L-homoserine succinate-lyase (adding cysteine) | O-Acetyl-L-homoserine + L-cysteine => Acetate + L-cystathionine + H+ | cytosol | 2.5.1.48 | 882860.3.4307.peg | -
O-succinylhomoserine lyase reversible | L-cysteine + O-Succinyl-L-homoserine <=> L-cystathionine + H+ + Succinate | cytosol | 4.2.99.9 | SEEM5321_RS21130 | -
O-succinylhomoserine lyase (elimination), reversible | H2O + O-Succinyl-L-homoserine <=> 2-Oxobutanoate + H+ + Ammonium + Succinate | cytosol | 4.2.99.9 | SEEM5321_RS21130 | -
5 methyltetrahydropteroyltriglutamate homocysteine S methyltransferase | 5 Methyltetrahydropteroyltri L glutamate + L-homocysteine => L-methionine + Tetrahydropteroyltri L glutamate | cytosol | 2.1.1.14 | 882860.3.4391_18.peg | -
homoserine O-succinyltransferase | L-homoserine + Succinyl-CoA => CoA + O-Succinyl-L-homoserine | cytosol | 2.3.1.46 | 882860.3.1773.peg | -
RE3009C | Phosphoadenosine phosphosulfate + Reduced thioredoxin => 2 H+ + adenosine 3,5-bismonophosphate(4-) + Sulfite + Oxidized thioredoxin | cytosol | - | unknown gene and SEEM5321_RS18345 | -
Serine acetyltransferase (EC 2.3.1.30) | Acetyl-CoA + L-serine => O-Acetyl-L-serine + CoA | cytosol | 2.3.1.30 | 882860.3.3471_1.peg | -
2-keto-4-methylthiobutyrate transamination | 2-keto-4-methylthiobutyrate + L-glutamate => 2-Oxoglutarate + L-methionine | cytosol | 2.6.1.5, 2.6.1.57 | SEEM5321_RS13790 | -
L-Serine Ammonia-Lyase Ec:4.3.1.17 | L-serine => Ammonium + Pyruvate | cytosol | 4.3.1.17 | (SEEM5321_RS03035 or SEEM5321_RS07480 or SEEM5321_RS18470 or SEEM5321_RS19840) and (SEEM5321_RS03035 or SEEM5321_RS07480 or SEEM5321_RS18470 or SEEM5321_RS19840) | -

Subsystem: Methionine and cysteine metabolism